GCF_964063755.1_Latilactobacillus_sakei_CIRM-BIA1912_protein_gapfilled_noO2_appliedMedium (Shinzen31/content): Nicotinate and nicotinamide metabolism
Organism: an organism or community that the file does not name
9 reactions and 6 genes.
The model file names no subsystems; reactions are grouped by the subsystem or pathway that their identifiers have in BiGG, VMH, KEGG or MetaCyc, so a group may be only a fragment of its pathway.

1. N-Ribosylnicotinamide:orthophosphate ribosyltransferase (rxn01646_c0), EC 2.4.2.1
   N-Ribosylnicotinamide + Phosphate ⇌ Nicotinamide + Ribose 1-phosphate + H+  (cytosol)
   Genes: WP_011374503.1

2. Nicotinamide amidohydrolase (rxn00938_c0), EC 3.5.1.19, 3.5.1.4
   H2O + Nicotinamide → NH3 + Niacin  (cytosol)
   Genes: WP_056948150.1

3. Nicotinate D-ribonucleotide:diphosphate phosphoribosyltransferase (rxn01265_c0), EC 2.4.2.11
   PPi + Nicotinate ribonucleotide ⇌ PRPP + Niacin  (cytosol)
   Genes: WP_016265590.1

4. nicotinic acid mononucleotide pyrophosphorylase (rxn08981_c0), EC 2.4.2.11, 6.3.4.21
   H2O + ATP + PRPP + Niacin → ADP + Phosphate + PPi + H+ + Nicotinate ribonucleotide  (cytosol)
   Genes: WP_016265590.1

5. ATP:nicotinamide-nucleotide adenylyltransferase (rxn02155_c0), EC 2.7.7.1, 2.7.7.18
   ATP + Nicotinate ribonucleotide ⇌ Deamido-NAD + PPi  (cytosol)
   Genes: WP_011375085.1

6. deamido-NAD+:ammonia ligase (AMP-forming) (rxn00138_c0), EC 6.3.1.5, 6.3.5.1
   ATP + NH3 + Deamido-NAD → NAD + PPi + AMP + 2 H+  (cytosol)
   Genes: WP_099947739.1

7. Nicotinate D-ribonucleoside:orthophosphate ribosyltransferase (rxn01647_c0), EC 2.4.2.1
   Nicotinate D-ribonucleoside + Phosphate ⇌ H+ + Niacin + Ribose 1-phosphate  (cytosol)
   Genes: WP_011374503.1

8. ATP:NAD+ 2'-phosphotransferase (rxn00077_c0), EC 2.7.1.23
   ATP + NAD → NADP + ADP + H+  (cytosol)
   Genes: WP_011375135.1

9. ATP:nicotinamide-nucleotide adenylyltransferase (rxn00105_c0), EC 2.7.7.1, 2.7.7.18
   Nicotinamide ribonucleotide + ATP → NAD + PPi  (cytosol)
   Genes: WP_011375085.1